# Thiamine metabolism - Chlamydia trachomatis F/SotonF3
KEGG pathway ctrf00730
Organism: Chlamydia trachomatis F/SotonF3 (Prokaryotes > Bacteria > Chlamydiota > Chlamydia)
Derived from the reference map by orthology, which does not show that the pathway is active here.
Only part of this genome's gene assignments is listed here.
Class: Metabolism > Metabolism of cofactors and vitamins

[Reactions]
  Thiamin diphosphate => Thiamin triphosphate. Thiamin diphosphate + ADP <=> Thiamin triphosphate + AMP (R11319, EC 2.7.4.3). Catalysed by adenylate kinase: SOTONF3_00130.
  D-Glyceraldehyde 3-phosphate + Pyruvate => 1-Deoxy-D-xylulose 5-phosphate. Pyruvate + D-Glyceraldehyde 3-phosphate <=> 1-Deoxy-D-xylulose 5-phosphate + CO2 (R05636, EC 2.2.1.7). Catalysed by 1-deoxy-D-xylulose-5-phosphate synthase: SOTONF3_00347.
  [Enzyme]-cysteine + L-Cysteine => [Enzyme]-S-sulfanylcysteine. [Enzyme]-cysteine + L-Cysteine <=> [Enzyme]-S-sulfanylcysteine + L-Alanine (R07460, EC 2.8.1.7). Catalysed by cysteine desulfurase: SOTONF3_00267, SOTONF3_00766.
